One subsystem of Automatically generated from KEGG database (SysBioChalmers/RAVEN), a genome-scale metabolic model of an organism or community that the file does not name: 48 reactions.

1. cholesterol:oxygen oxidoreductase, EC 1.1.3.6
   O2 + Cholesterol <=> H2O2 + Cholestenone

2. cholesterol:NAD+ 3-oxidoreductase;, EC 1.1.1.145, 5.3.3.1
   NAD + Cholesterol <=> NADH + H+ + Cholestenone

3. cholest-4-en-3-one,[reduced ferredoxin]:oxygen oxidoreductase [(25S)-3-oxocholest-4-en-26-oate forming], EC 1.14.15.29
   3 O2 + 6 H+ + 6 Reducedferredoxin + Cholestenone <=> 4 H2O + 6 Oxidizedferredoxin + C21076

4. androsta-1,4-diene-3,17-dione,[reduced ferredoxin]:oxygen oxidoreductase (9alpha-hydroxylating), EC 1.14.15.30
   O2 + 2 H+ + 2 Reducedferredoxin + 1,4-Androstadiene-3,17-dione <=> H2O + 2 Oxidizedferredoxin + 9alpha-Hydroxyandrosta-1,4-diene-3,17-dione

5. R09885
   9alpha-Hydroxyandrosta-1,4-diene-3,17-dione <=> 3-HSA
   Note: Spontaneous reaction

6. 3-hydroxy-9,10-secoandrosta-1,3,5(10)-triene-9,17-dione,FMNH2:oxygen oxidoreductase, EC 1.14.14.12
   O2 + FMNH2 + 3-HSA <=> H2O + FMN + 3,4-Dihydroxy-9,10-secoandrosta-1,3,5(10)-triene-9,17-dione

7. 3,4-dihydroxy-9,10-secoandrosta-1,3,5(10)-triene-9,17-dione:oxygen 4,5-oxidoreductase (decyclizing), EC 1.13.11.25
   O2 + 3,4-Dihydroxy-9,10-secoandrosta-1,3,5(10)-triene-9,17-dione <=> 3-Hydroxy-5,9,17-trioxo-4,5:9,10-disecoandrosta-1(10),2-dien-4-oate

8. 4,5:9,10-diseco-3-hydroxy-5,9,17-trioxoandrosta-1(10),2-diene-4-oate hydrolase ( (2Z,4Z)-2-hydroxyhexa-2,4-dienoate-forming), EC 3.7.1.17
   H2O + 3-Hydroxy-5,9,17-trioxo-4,5:9,10-disecoandrosta-1(10),2-dien-4-oate <=> 3-[(3aS,4S,7aS)-7a-methyl-1,5-dioxo-octahydro-1H-inden-4-yl]propanoate + (2Z,4Z)-2-hydroxyhexa-2,4-dienoate

9. 3-[(3aS,4S,7aS)-7a-methyl-1,5-dioxo-octahydro-1H-inden-4-yl]propanoate:CoA ligase (AMP-forming), EC 6.2.1.41
   ATP + CoA + 3-[(3aS,4S,7aS)-7a-methyl-1,5-dioxo-octahydro-1H-inden-4-yl]propanoate <=> PPi + AMP + C20838

10. R13475, EC 1.1.-.-
   C20838 <=> C23003
   Note: Incomplete reaction

11. R13476, EC 1.3.99.-
   A + C23003 <=> AH2 + C23004

12. 3-oxo-5alpha-steroid:(acceptor) delta4-oxidoreductase, EC 1.3.99.5
   A + Androstanedione <=> AH2 + Androstenedione

13. androstenedione:acceptor Delta1-oxidoreductase, EC 1.3.99.4
   A + Androstenedione <=> AH2 + 1,4-Androstadiene-3,17-dione

14. R13463, EC 1.3.99.-
   A + C20840 <=> AH2 + C23010

15. R13468, EC 1.3.99.-
   A + C21906 <=> AH2 + C23014

16. R13472, EC 1.3.99.-
   A + C23017 <=> AH2 + C23018

17. R13484, EC 1.3.99.-
   A + C23022 <=> AH2 + C23023

18. R13485, EC 4.2.1.-
   H2O + C23023 <=> C23024

19. R13486
   C23024 <=> C23025
   Note: Incomplete reaction

20. R13487
   CoA + C23025 <=> Acetyl-CoA + C23026

21. 3-oxopregnene-20-carboxyl-CoA:acetyl-CoA C-acyltransferase, EC 2.3.1.16
   CoA + C23016 <=> Acetyl-CoA + C23017

22. 3-oxoacyl-CoA thiolase, EC 2.3.1.16
   CoA + C23006 <=> Acetyl-CoA + C23007

23. MOODA-CoA:acetyl-CoA C-acyltransferase, EC 2.3.1.16
   CoA + C23021 <=> Acetyl-CoA + C23022

24. R13480
   C23007 <=> C23009

25. R13481, EC 4.1.-.-
   H2O + C23009 <=> C23020

26. R13482, EC 4.1.-.-
   H2O + C23020 <=> C23021

27. R13488
   C23026 <=> Succinyl-CoA + Propionyl-CoA
   Note: Incomplete reaction

28. propanal:NAD+ oxidoreductase (CoA-propanoylating), EC 1.2.1.87
   NAD + CoA + Propanal <=> NADH + H+ + Propionyl-CoA

29. 3-oxochol-4-en-24-oyl-CoA:propanoyl-CoA C-acyltransferase, EC 2.3.1.16
   CoA + C23013 <=> Propionyl-CoA + C21906

30. R13474, EC 4.1.3.-
   C23019 <=> Propionyl-CoA + Androstenedione

31. testosterone:NAD+ 17-oxidoreductase, EC 1.1.1.51, 1.1.1.239
   NAD + Testosterone <=> NADH + H+ + Androstenedione

32. testosterone:NADP+ 17-oxidoreductase, EC 1.1.1.51, 1.1.1.64
   NADP + Testosterone <=> NADPH + H+ + Androstenedione

33. 5-androstene-3,17-dione delta5-delta4-isomerase, EC 5.3.3.1
   5-Androstene-3,17-dione <=> Androstenedione

34. R13473, EC 4.2.1.-
   H2O + C23018 <=> C23019

35. R13469, EC 4.2.1.-
   H2O + C23014 <=> C23015

36. R13470, EC 1.1.1.-
   NAD + C23015 <=> NADH + H+ + C23016

37. R13465, EC 4.2.1.-
   H2O + C23010 <=> C23012

38. R13466, EC 1.1.1.-
   NAD + C23012 <=> NADH + H+ + C23013

39. R13477, EC 4.2.1.-
   H2O + C23004 <=> C23005

40. R13478, EC 1.1.-.-
   C23005 <=> C23006
   Note: Incomplete reaction

41. (25S)-3-oxocholest-4-en-26-oate:CoA ligase (AMP-forming), EC 6.2.1.42
   ATP + CoA + C21076 <=> PPi + AMP + C20840

42. 2-methylacyl-CoA 2-epimerase, EC 5.1.99.4
   C23011 <=> C20840

43. cholest-4-en-3-one,reduced-2Fe-2S]-ferredoxin:oxygen oxidoreductase [(25R)-3-oxocholest-4-en-26-oate forming], EC 1.14.15.28
   3 O2 + Cholestenone + 6 C22150 <=> 4 H2O + C20839 + 6 C22151

44. (25R)-3-oxocholest-4-en-26-oate:CoA ligase (AMP-forming), EC 6.2.1.42
   ATP + CoA + C20839 <=> PPi + AMP + C23011

45. 4-hydroxy-2-oxohexanoate pyruvate-lyase (propanal-forming), EC 4.1.3.43
   Pyruvate + Propanal <=> 4-Hydroxy-2-oxohexanoate

46. 4-hydroxy-2-oxohexanoate hydro-lyase, EC 4.2.1.132
   H2O + 2-Hydroxy-cis-hex-2,4-dienoate <=> 4-Hydroxy-2-oxohexanoate

47. epiandrosterone:NAD+ oxidoreductase, EC 1.1.1.51
   NAD + Epiandrosterone <=> NADH + H+ + Androstanedione

48. dehydroepiandrosterone:NAD+ oxidoreductase, EC 1.1.1.51
   NAD + DHA <=> NADH + H+ + 5-Androstene-3,17-dione

Subsystem: Steroid degradation